# 1,6-Anhydro-N-acetylmuramic Acid Recycling (SMP0712026)

Organism: Mycoplasma mycoides subsp. mycoides SC str. PG1
Category: Metabolite Pathway / Metabolic
Propagated by homology from SMP0002076

## Summary
Most bacteria, including Escherichia coli, are composed of murein which protects and stabilizes the cell wall. Over half of the murein is broken down by Escherichia coli and recycled for the next generation. The main muropeptide is GlcNAc-anhydro-N-acetylmuramic acid (anhMurNAc)-l-Ala-γ-d-Glu-meso-Dap-d-Ala which enters the cytoplasm by AmpG protein. The peptide is then released from the muropeptide. 1,6-Anhydro-N-acetylmuramic acid (anhMurNAc) is recycled by its conversion to N-acetylglucosamine-phosphate (GlcNAc-P). The sugar is phosphorylated by anhydro-N-acetylmuramic acid kinase (AnmK) to produce MurNAc-P. Etherase cleaves MurNAc-P to produce N-acetyl-D-glucosamine 6-phosphate. The product can undergo further degradation or be recycled into peptidoglycan monomers. The pathway's final product is a peptidoglycan biosynthesis precursor, UDP-N-acetyl-α-D-muramate. The enzyme muropeptide ligase (mpl), attaches the recovered Ala-Glu-DAP tripeptide to the precursor UDP-N-acetyl-α-D-muramate to return to the peptide to the peptidoglycan biosynthetic pathway to synthesize the cell wall.